Pathway: Tyrosine metabolism - Cyanobacterium endosymbiont of Epithemia clementina
KEGG pathway ceec00350
Organism: Cyanobacterium endosymbiont of Epithemia clementina (Prokaryotes > Bacteria > Cyanobacteriota > unclassified Cyanobacteria)
Derived from the reference map by orthology, which does not show that the pathway is active here.
Only part of this genome's gene assignments is listed here.
Class: Metabolism > Amino acid metabolism

Reactions:
- L-Tyrosine <=> 3-(4-Hydroxyphenyl)pyruvate. L-Tyrosine + 2-Oxoglutarate <=> 3-(4-Hydroxyphenyl)pyruvate + L-Glutamate (R00734, EC 2.6.1.1, 2.6.1.9). Catalysed by aspartate aminotransferase: P3F56_03765; histidinol-phosphate aminotransferase: hisC (P3F56_02360).
- 3,4-Dihydroxyphenylethyleneglycol <=> 3,4-Dihydroxymandelaldehyde. 3,4-Dihydroxyphenylethyleneglycol + NAD+ <=> 3,4-Dihydroxymandelaldehyde + NADH + H+ (R04880, EC 1.1.1.1). Catalysed by S-(hydroxymethyl)glutathione dehydrogenase / alcohol dehydrogenase: P3F56_00985.
